One subsystem of EMBL GEMs Neisseria sicca FDAARGOS 260, a genome-scale metabolic model of Neisseria sicca FDAARGOS 260: 3 reactions and 2 genes.
The model file names no subsystems; reactions are grouped by the subsystem or pathway that their identifiers have in BiGG, VMH, KEGG or MetaCyc, so a group may be only a fragment of its pathway.

1. HSDx, EC 1.1.1.3
   L-Homoserine + NAD+ ⇌ L-Aspartate 4-semialdehyde + H+ + NADH  (cytosol)
   Genes: WP_039404694.1

2. L-allo-Threonine Aldolase, EC 4.1.2.5
   L-Allo-threonine → Acetaldehyde + Glycine  (cytosol)
   Genes: WP_060974415.1

3. Threonine aldolase, EC 4.1.2.5
   L-Threonine → Acetaldehyde + Glycine  (cytosol)
   Genes: WP_060974415.1

Genes: WP_039404694.1, WP_060974415.1

Subsystem: Glycine, serine, alanine, and threonine metabolism